Path2Models BMID000000142056: Starch and sucrose metabolism
Organism: Desulfovibrio piezophilus (strain DSM 21447 / JCM 15486 / C1TLV30)
10 reactions and 11 genes.
The model assigns no subsystems; reactions are grouped by the KEGG pathway of their KEGG reaction, so a group may be only a fragment of its pathway. Arrows are two-way because the pipeline did not curate directions.

- beta-D-fructofuranose 6-phosphate(2-) <-> alpha-D-glucose 6-phosphate(2-) in the intracellular. alpha-D-Glucose 6-phosphate ketol-isomerase (EC 5.3.1.9), encoded by BN4_11922.
- alpha-D-glucose 6-phosphate(2-) <-> alpha-D-glucose 1-phosphate(2-) in the intracellular. alpha-D-Glucose 1-phosphate 1,6-phosphomutase (EC 5.4.2.10, 5.4.2.2, 5.4.2.5, 5.4.2.6, 5.4.2.8), encoded by BN4_11013 or BN4_12456.
- H(+) + diphosphate(3-) + UDP-D-glucose(2-) <-> H(+) + UTP (3-) + alpha-D-glucose 1-phosphate(2-) in the intracellular. UTP:alpha-D-glucose-1-phosphate uridylyltransferase (EC 2.7.7.9), encoded by BN4_10837.
- H2O + UDP-D-glucose(2-) <-> 2 H(+) + UMP(2-) + alpha-D-glucose 1-phosphate(2-) in the intracellular. UDP-glucose glucophosphohydrolase (EC 3.6.1.45, 3.6.1.8, 3.6.1.9), encoded by BN4_10619.
- H(+) + alpha-D-glucose 6-phosphate(2-) + ADP <-> ATP + alpha-D-glucose in the intracellular. ATP:alpha-D-glucose 6-phosphotransferase (EC 2.7.1.1, 2.7.1.2), encoded by BN4_10227.
- H2O + alpha-D-glucose 6-phosphate(2-) <-> phosphate + alpha-D-glucose in the intracellular. alpha-D-Glucose 6-phosphate phosphohydrolase (EC 3.1.3.9), encoded by BN4_10227.
- H(+) + UDP + alpha,alpha-trehalose 6-phosphate(2-) <-> alpha-D-glucose 6-phosphate(2-) + UDP-D-glucose(2-) in the intracellular. UDPglucose:D-glucose-6-phosphate 1-alpha-D-glucosyltransferase (EC 2.4.1.15), encoded by BN4_12655.
- H2O + UDP-D-glucose(2-) + 2 NAD(+) <-> 3 H(+) + 2 NADH(2-) + UDP-alpha-D-glucuronate(3-) in the intracellular. UDP-glucose:NAD+ 6-oxidoreductase (EC 1.1.1.22), encoded by BN4_10478 or BN4_12061.
- UDP-alpha-D-galacturonate <-> UDP-alpha-D-glucuronate(3-) in the intracellular. UDP-glucuronate 4-epimerase (EC 5.1.3.6), encoded by BN4_12214.
- H(+) + ADP + beta-D-fructofuranose 6-phosphate(2-) <-> beta-D-fructofuranose + ATP in the intracellular. ATP:D-fructose 6-phosphotransferase (EC 2.7.1.1, 2.7.1.4), encoded by BN4_12410.